A KEGG organism pathway
Organism: Erwinia pyrifoliae Ep1/96 (Prokaryotes > Bacteria > Enterobacteria > Erwinia) (part 3 of 8)
Projected from a reference pathway through KEGG orthologs, so not all of it need apply to this organism.

Reaction sequence 17:
5. 2-Phospho-4-(cytidine 5'-diphospho)-2-C-methyl-D-erythritol <=> 2-C-Methyl-D-erythritol 2,4-cyclodiphosphate. 2-Phospho-4-(cytidine 5'-diphospho)-2-C-methyl-D-erythritol <=> 2-C-Methyl-D-erythritol 2,4-cyclodiphosphate + CMP (R05637, EC 4.6.1.12). Catalysed by 2-C-methyl-D-erythritol 2,4-cyclodiphosphate synthase: ispF (EpC_28210).
6. 2-C-Methyl-D-erythritol 2,4-cyclodiphosphate <=> 1-Hydroxy-2-methyl-2-butenyl 4-diphosphate. 2-C-Methyl-D-erythritol 2,4-cyclodiphosphate + 2 Reduced ferredoxin <=> 1-Hydroxy-2-methyl-2-butenyl 4-diphosphate + H2O + 2 Oxidized ferredoxin (R08689, EC 1.17.7.1). Catalysed by (E)-4-hydroxy-3-methylbut-2-enyl-diphosphate synthase: ispG (EpC_10460). Alternatively: 1-Hydroxy-2-methyl-2-butenyl 4-diphosphate + H2O + Oxidized flavodoxin <=> 2-C-Methyl-D-erythritol 2,4-cyclodiphosphate + Reduced flavodoxin (R10859, EC 1.17.7.3). Catalysed by (E)-4-hydroxy-3-methylbut-2-enyl-diphosphate synthase: ispG.
7. 1-Hydroxy-2-methyl-2-butenyl 4-diphosphate <=> Isopentenyl diphosphate. 1-Hydroxy-2-methyl-2-butenyl 4-diphosphate + 2 Reduced ferredoxin + 2 H+ <=> Isopentenyl diphosphate + 2 Oxidized ferredoxin + H2O (R05884, EC 1.17.7.4). Catalysed by 4-hydroxy-3-methylbut-2-en-1-yl diphosphate reductase: ispH (EpC_07030).
8. Isopentenyl diphosphate <=> Dimethylallyl diphosphate (R01123, EC 5.3.3.2). Catalysed by isopentenyl-diphosphate Delta-isomerase: idi (EpC_23710).

Reaction sequence 18:
1. ADP <=> dADP. dADP + Thioredoxin disulfide + H2O <=> Thioredoxin + ADP (R02017, EC 1.17.4.1). Catalysed by ribonucleoside-diphosphate reductase alpha chain: nrdE (EpC_09160), nrdA (EpC_12820); ribonucleoside-diphosphate reductase beta chain: nrdF (EpC_09150), nrdB (EpC_12810).
2. dADP <=> dATP. ATP + dADP <=> ADP + dATP (R01137, EC 2.7.4.6). Catalysed by nucleoside-diphosphate kinase: ndk (EpC_10420).
3. New starting compound: GDP <=> dGDP. dGDP + Thioredoxin disulfide + H2O <=> GDP + Thioredoxin (R02019, EC 1.17.4.1). Catalysed by ribonucleoside-diphosphate reductase alpha chain: nrdE, nrdA; ribonucleoside-diphosphate reductase beta chain: nrdF, nrdB.
4. dGDP <=> dGTP. ATP + dGDP <=> ADP + dGTP (R01857, EC 2.7.4.6). Catalysed by nucleoside-diphosphate kinase: ndk.
5. New starting compound: CDP <=> dCDP. dCDP + Thioredoxin disulfide + H2O <=> Thioredoxin + CDP (R02024, EC 1.17.4.1). Catalysed by ribonucleoside-diphosphate reductase alpha chain: nrdE, nrdA; ribonucleoside-diphosphate reductase beta chain: nrdF, nrdB.
6. dCDP <=> dCTP. ATP + dCDP <=> ADP + dCTP (R02326, EC 2.7.4.6). Catalysed by nucleoside-diphosphate kinase: ndk.
7. New starting compound: UDP <=> dUDP. dUDP + Thioredoxin disulfide + H2O <=> Thioredoxin + UDP (R02018, EC 1.17.4.1). Catalysed by ribonucleoside-diphosphate reductase alpha chain: nrdE, nrdA; ribonucleoside-diphosphate reductase beta chain: nrdF, nrdB.
8. dUDP <=> dUTP. ATP + dUDP <=> ADP + dUTP (R02331, EC 2.7.4.6). Catalysed by nucleoside-diphosphate kinase: ndk.

Reaction sequence 19:
1. Oxaloacetate <=> Phosphoenolpyruvate. ATP + Oxaloacetate <=> ADP + Phosphoenolpyruvate + CO2 (R00341, EC 4.1.1.49). Catalysed by phosphoenolpyruvate carboxykinase (ATP): pckA (EpC_34260).
2. Phosphoenolpyruvate <=> 2-Phospho-D-glycerate. Reaction R00658 (eno), as in step 9 of reaction sequence 12.
3. 2-Phospho-D-glycerate <=> 3-Phospho-D-glycerate. Reaction R01518 (gpmA, gpmB), as in step 8 of reaction sequence 12.
4. 3-Phospho-D-glycerate <=> 3-Phospho-D-glyceroyl phosphate. Reaction R01512 (pgk), as in step 7 of reaction sequence 12.
5. 3-Phospho-D-glyceroyl phosphate <=> D-Glyceraldehyde 3-phosphate. Reaction R01061 (gapA), as in step 6 of reaction sequence 12.
6. D-Glyceraldehyde 3-phosphate <=> Glycerone phosphate. Reaction R01015 (tpiA), as in step 5 of reaction sequence 12.
7. Glycerone phosphate + D-Glyceraldehyde 3-phosphate <=> D-Fructose 1,6-bisphosphate. Reaction R01068 (fba), as in step 4 of reaction sequence 12.
8. D-Fructose 1,6-bisphosphate <=> D-Fructose 6-phosphate. D-Fructose 1,6-bisphosphate + H2O <=> D-Fructose 6-phosphate + Orthophosphate (R00762, EC 3.1.3.11). Catalysed by fructose-1,6-bisphosphatase II: glpX (EpC_01320); fructose-1,6-bisphosphatase I: fbp (EpC_05290).

Reaction sequence 20:
1. L-Glutamyl-tRNA(Glu) <=> (S)-4-Amino-5-oxopentanoate. Reaction R04109 (hemA), as in step 2 of reaction sequence 9.
2. (S)-4-Amino-5-oxopentanoate <=> 5-Aminolevulinate. Reaction R02272 (hemL), as in step 3 of reaction sequence 9.
3. 5-Aminolevulinate <=> Porphobilinogen. Reaction R00036 (hemB), as in step 4 of reaction sequence 9.
4. Porphobilinogen <=> Hydroxymethylbilane. Reaction R00084 (hemC), as in step 5 of reaction sequence 9.
5. Hydroxymethylbilane <=> Uroporphyrinogen III. Reaction R03165 (hemD), as in step 6 of reaction sequence 9.
6. Uroporphyrinogen III <=> Precorrin 2. 2 S-Adenosyl-L-methionine + Uroporphyrinogen III <=> 2 S-Adenosyl-L-homocysteine + Precorrin 2 (R03194, EC 2.1.1.107). Catalysed by uroporphyrin-III C-methyltransferase / precorrin-2 dehydrogenase / sirohydrochlorin ferrochelatase: cysG (EpC_28280); uroporphyrin-III C-methyltransferase: hemX (EpC_01980).
7. Precorrin 2 <=> Sirohydrochlorin. Precorrin 2 + NAD+ <=> Sirohydrochlorin + NADH + H+ (R03947, EC 1.3.1.76). Catalysed by uroporphyrin-III C-methyltransferase / precorrin-2 dehydrogenase / sirohydrochlorin ferrochelatase: cysG.
8. Sirohydrochlorin <=> Siroheme. Siroheme + 2 H+ <=> Fe2+ + Sirohydrochlorin (R02864, EC 4.99.1.4). Catalysed by uroporphyrin-III C-methyltransferase / precorrin-2 dehydrogenase / sirohydrochlorin ferrochelatase: cysG.

Reaction sequence 21:
1. GTP <=> Formamidopyrimidine nucleoside triphosphate. Reaction R00428 (folE), as in step 1 of reaction sequence 3.
2. Formamidopyrimidine nucleoside triphosphate <=> 2,5-Diaminopyrimidine nucleoside triphosphate. Reaction R05046 (folE), as in step 2 of reaction sequence 3.
3. 2,5-Diaminopyrimidine nucleoside triphosphate <=> 2,5-Diamino-6-(5'-triphosphoryl-3',4'-trihydroxy-2'-oxopentyl)-amino-4-oxopyrimidine. Reaction R05048 (folE), as in step 3 of reaction sequence 3.
4. 2,5-Diamino-6-(5'-triphosphoryl-3',4'-trihydroxy-2'-oxopentyl)-amino-4-oxopyrimidine <=> 7,8-Dihydroneopterin 3'-triphosphate. Reaction R04639 (folE), as in step 4 of reaction sequence 3.
5. 7,8-Dihydroneopterin 3'-triphosphate <=> 6-Carboxy-5,6,7,8-tetrahydropterin. 7,8-Dihydroneopterin 3'-triphosphate + H2O <=> 6-Carboxy-5,6,7,8-tetrahydropterin + Acetaldehyde + Triphosphate (R09959, EC 4.1.2.50). Catalysed by 6-pyruvoyltetrahydropterin/6-carboxytetrahydropterin synthase: ptpS (EpC_28330).
6. 6-Carboxy-5,6,7,8-tetrahydropterin <=> 7-Carboxy-7-carbaguanine. 6-Carboxy-5,6,7,8-tetrahydropterin <=> 7-Carboxy-7-carbaguanine + Ammonia (R10002, EC 4.3.99.3). Catalysed by 7-carboxy-7-deazaguanine synthase: EpC_28370.
7. 7-Carboxy-7-carbaguanine <=> 7-Cyano-7-carbaguanine. 2 ATP + Ammonia + 7-Carboxy-7-carbaguanine <=> 2 AMP + 2 Diphosphate + 7-Cyano-7-carbaguanine (R09978, EC 6.3.4.20). Catalysed by 7-cyano-7-deazaguanine synthase: queC (EpC_26100).
8. 7-Cyano-7-carbaguanine <=> 7-Aminomethyl-7-carbaguanine. 7-Aminomethyl-7-carbaguanine + 2 NADP+ <=> 7-Cyano-7-carbaguanine + 2 NADPH + 2 H+ (R07605, EC 1.7.1.13). Catalysed by 7-cyano-7-deazaguanine reductase: queF (EpC_28500).

Reaction sequence 22:
1. Phosphoenolpyruvate + D-Erythrose 4-phosphate <=> 2-Dehydro-3-deoxy-D-arabino-heptonate 7-phosphate. Phosphoenolpyruvate + D-Erythrose 4-phosphate + H2O <=> 2-Dehydro-3-deoxy-D-arabino-heptonate 7-phosphate + Orthophosphate (R01826, EC 2.5.1.54). Catalysed by 3-deoxy-7-phosphoheptulonate synthase: aroG (EpC_24200), aroF (EpC_27750).
2. 2-Dehydro-3-deoxy-D-arabino-heptonate 7-phosphate <=> 3-Dehydroquinate. 2-Dehydro-3-deoxy-D-arabino-heptonate 7-phosphate <=> 3-Dehydroquinate + Orthophosphate (R03083, EC 4.2.3.4). Catalysed by 3-dehydroquinate synthase: aroB (EpC_34140).
3. 3-Dehydroquinate <=> 3-Dehydroshikimate. 3-Dehydroquinate <=> 3-Dehydroshikimate + H2O (R03084, EC 4.2.1.10). Catalysed by 3-dehydroquinate dehydratase II: aroQ (EpC_02840).
4. 3-Dehydroshikimate <=> Shikimate. Shikimate + NADP+ <=> 3-Dehydroshikimate + NADPH + H+ (R02413, EC 1.1.1.25). Catalysed by shikimate dehydrogenase: aroE (EpC_33360).
5. Shikimate <=> Shikimate 3-phosphate. ATP + Shikimate <=> ADP + Shikimate 3-phosphate (R02412, EC 2.7.1.71). Catalysed by shikimate kinase: aroL (EpC_26800), aroK (EpC_34150).
6. Shikimate 3-phosphate <=> 5-O-(1-Carboxyvinyl)-3-phosphoshikimate. Phosphoenolpyruvate + Shikimate 3-phosphate <=> Orthophosphate + 5-O-(1-Carboxyvinyl)-3-phosphoshikimate (R03460, EC 2.5.1.19). Catalysed by 3-phosphoshikimate 1-carboxyvinyltransferase: aroA (EpC_22740).
7. 5-O-(1-Carboxyvinyl)-3-phosphoshikimate <=> Chorismate. 5-O-(1-Carboxyvinyl)-3-phosphoshikimate <=> Chorismate + Orthophosphate (R01714, EC 4.2.3.5). Catalysed by chorismate synthase: aroC (EpC_12050).

Reaction sequence 23:
1. D-Erythrose 4-phosphate <=> 4-Phospho-D-erythronate. D-Erythrose 4-phosphate + NAD+ + H2O <=> 4-Phospho-D-erythronate + NADH + H+ (R01825, EC 1.2.1.72). Catalysed by D-erythrose 4-phosphate dehydrogenase: epd (EpC_29670).
2. 4-Phospho-D-erythronate <=> 2-Oxo-3-hydroxy-4-phosphobutanoate. 4-Phospho-D-erythronate + NAD+ <=> 2-Oxo-3-hydroxy-4-phosphobutanoate + NADH + H+ (R04210, EC 1.1.1.290). Catalysed by erythronate-4-phosphate dehydrogenase: pdxB (EpC_12230).
3. 2-Oxo-3-hydroxy-4-phosphobutanoate <=> O-Phospho-4-hydroxy-L-threonine. O-Phospho-4-hydroxy-L-threonine + 2-Oxoglutarate <=> 2-Oxo-3-hydroxy-4-phosphobutanoate + L-Glutamate (R05085, EC 2.6.1.52). Catalysed by phosphoserine aminotransferase: serC (EpC_22750).
4. O-Phospho-4-hydroxy-L-threonine <=> 2-Amino-3-oxo-4-phosphonooxybutyrate. O-Phospho-4-hydroxy-L-threonine + NAD+ <=> 2-Amino-3-oxo-4-phosphonooxybutyrate + NADH + H+ (R05681, EC 1.1.1.262). Catalysed by 4-hydroxythreonine-4-phosphate dehydrogenase: pdxA (EpC_07120).
5. 2-Amino-3-oxo-4-phosphonooxybutyrate <=> 3-Amino-2-oxopropyl phosphate. 2-Amino-3-oxo-4-phosphonooxybutyrate <=> 3-Amino-2-oxopropyl phosphate + CO2 (R07406, EC 1.1.1.262). Catalysed by 4-hydroxythreonine-4-phosphate dehydrogenase: pdxA.
6. 3-Amino-2-oxopropyl phosphate <=> Pyridoxine phosphate. 3-Amino-2-oxopropyl phosphate + 1-Deoxy-D-xylulose 5-phosphate <=> Pyridoxine phosphate + Orthophosphate + 2 H2O (R05838, EC 2.6.99.2). Catalysed by pyridoxine 5-phosphate synthase: pdxJ (EpC_10080).
7. Pyridoxine phosphate <=> Pyridoxal phosphate. Pyridoxine phosphate + Oxygen <=> Hydrogen peroxide + Pyridoxal phosphate (R00278, EC 1.4.3.5). Catalysed by pyridoxamine 5'-phosphate oxidase: pdxH (EpC_18800).

Reaction sequence 24:
1. D-Fructose 6-phosphate <=> D-Glucosamine 6-phosphate. L-Glutamine + D-Fructose 6-phosphate <=> L-Glutamate + D-Glucosamine 6-phosphate (R00768, EC 2.6.1.16). Catalysed by glutamine---fructose-6-phosphate transaminase (isomerizing): glmS (EpC_36880).
2. D-Glucosamine 6-phosphate <=> alpha-D-Glucosamine 1-phosphate. alpha-D-Glucosamine 1-phosphate <=> D-Glucosamine 6-phosphate (R02060, EC 5.4.2.10). Catalysed by phosphoglucosamine mutase: glmM (EpC_03570).
3. alpha-D-Glucosamine 1-phosphate <=> N-Acetyl-alpha-D-glucosamine 1-phosphate. Acetyl-CoA + alpha-D-Glucosamine 1-phosphate <=> CoA + N-Acetyl-alpha-D-glucosamine 1-phosphate (R05332, EC 2.3.1.157). Catalysed by bifunctional UDP-N-acetylglucosamine pyrophosphorylase / glucosamine-1-phosphate N-acetyltransferase: glmU (EpC_36890).
4. N-Acetyl-alpha-D-glucosamine 1-phosphate <=> UDP-N-acetyl-alpha-D-glucosamine. UTP + N-Acetyl-alpha-D-glucosamine 1-phosphate <=> Diphosphate + UDP-N-acetyl-alpha-D-glucosamine (R00416, EC 2.7.7.23). Catalysed by bifunctional UDP-N-acetylglucosamine pyrophosphorylase / glucosamine-1-phosphate N-acetyltransferase: glmU.
5. UDP-N-acetyl-alpha-D-glucosamine <=> UDP-N-acetyl-3-(1-carboxyvinyl)-D-glucosamine. Phosphoenolpyruvate + UDP-N-acetyl-alpha-D-glucosamine <=> UDP-N-acetyl-3-(1-carboxyvinyl)-D-glucosamine + Orthophosphate (R00660, EC 2.5.1.7). Catalysed by UDP-N-acetylglucosamine 1-carboxyvinyltransferase: murA (EpC_03430).
6. UDP-N-acetyl-3-(1-carboxyvinyl)-D-glucosamine <=> UDP-N-acetylmuramate. UDP-N-acetylmuramate + NAD+ <=> UDP-N-acetyl-3-(1-carboxyvinyl)-D-glucosamine + NADH + H+ (R03191, EC 1.3.1.98). Catalysed by UDP-N-acetylmuramate dehydrogenase: murB (EpC_02380). Alternatively: UDP-N-acetylmuramate + NADP+ <=> UDP-N-acetyl-3-(1-carboxyvinyl)-D-glucosamine + NADPH + H+ (R03192, EC 1.3.1.98). Catalysed by UDP-N-acetylmuramate dehydrogenase: murB.

Reaction sequence 25:
1. Chorismate <=> Anthranilate. Chorismate + Ammonia <=> Anthranilate + Pyruvate + H2O (R00985, EC 4.1.3.27). Catalysed by anthranilate synthase component I: trpE (EpC_16740); anthranilate synthase component II: trpG (EpC_16730). Alternatively: Chorismate + L-Glutamine <=> Anthranilate + Pyruvate + L-Glutamate (R00986, EC 4.1.3.27). Catalysed by anthranilate synthase component I: trpE; anthranilate synthase component II: trpG.
2. Anthranilate <=> N-(5-Phospho-D-ribosyl)anthranilate. N-(5-Phospho-D-ribosyl)anthranilate + Diphosphate <=> Anthranilate + 5-Phospho-alpha-D-ribose 1-diphosphate (R01073, EC 2.4.2.18). Catalysed by anthranilate phosphoribosyltransferase: trpD (EpC_16720).
3. N-(5-Phospho-D-ribosyl)anthranilate <=> 1-(2-Carboxyphenylamino)-1-deoxy-D-ribulose 5-phosphate (R03509, EC 5.3.1.24). Catalysed by indole-3-glycerol phosphate synthase / phosphoribosylanthranilate isomerase: trpC (EpC_16710).
4. 1-(2-Carboxyphenylamino)-1-deoxy-D-ribulose 5-phosphate <=> Indoleglycerol phosphate. 1-(2-Carboxyphenylamino)-1-deoxy-D-ribulose 5-phosphate <=> Indoleglycerol phosphate + CO2 + H2O (R03508, EC 4.1.1.48). Catalysed by indole-3-glycerol phosphate synthase / phosphoribosylanthranilate isomerase: trpC.
5. Indoleglycerol phosphate <=> L-Tryptophan. L-Serine + Indoleglycerol phosphate <=> L-Tryptophan + D-Glyceraldehyde 3-phosphate + H2O (R02722, EC 4.2.1.20). Catalysed by tryptophan synthase alpha chain: trpA (EpC_16690); tryptophan synthase beta chain: trpB (EpC_16700).

Reaction sequence 26:
1. L-Glutamine <=> Carbamoyl phosphate. 2 ATP + L-Glutamine + HCO3- + H2O <=> 2 ADP + Orthophosphate + L-Glutamate + Carbamoyl phosphate (R00575, EC 6.3.5.5). Catalysed by carbamoyl-phosphate synthase large subunit: carB (EpC_07060); carbamoyl-phosphate synthase small subunit: carA (EpC_07050).
2. Carbamoyl phosphate <=> N-Carbamoyl-L-aspartate. Carbamoyl phosphate + L-Aspartate <=> Orthophosphate + N-Carbamoyl-L-aspartate (R01397, EC 2.1.3.2). Catalysed by aspartate carbamoyltransferase catalytic subunit: pyrB (EpC_03780); aspartate carbamoyltransferase regulatory subunit: pyrI (EpC_03770).
3. N-Carbamoyl-L-aspartate <=> (S)-Dihydroorotate. (S)-Dihydroorotate + H2O <=> N-Carbamoyl-L-aspartate (R01993, EC 3.5.2.3). Catalysed by dihydroorotase: EpC_05400, pyrC (EpC_21780).
4. (S)-Dihydroorotate <=> Orotate. (S)-Dihydroorotate + Quinone <=> Orotate + Hydroquinone (R01868, EC 1.3.5.2). Catalysed by dihydroorotate dehydrogenase: pyrD (EpC_22470).
5. Orotate + 5-Phospho-alpha-D-ribose 1-diphosphate <=> Orotidine 5'-phosphate. Orotidine 5'-phosphate + Diphosphate <=> Orotate + 5-Phospho-alpha-D-ribose 1-diphosphate (R01870, EC 2.4.2.10). Catalysed by orotate phosphoribosyltransferase: pyrE (EpC_00740).
6. Orotidine 5'-phosphate <=> UMP. Orotidine 5'-phosphate <=> UMP + CO2 (R00965, EC 4.1.1.23). Catalysed by orotidine-5'-phosphate decarboxylase: pyrF (EpC_16890).

Reaction sequence 27:
1. UDP-glucose <=> UDP-glucuronate. UDP-glucose + H2O + 2 NAD+ <=> UDP-glucuronate + 2 NADH + 2 H+ (R00286, EC 1.1.1.22). Catalysed by UDPglucose 6-dehydrogenase: ugd (EpC_16460).
2. UDP-glucuronate <=> UDP-L-Ara4O. UDP-glucuronate + NAD+ <=> UDP-L-Ara4O + CO2 + NADH + H+ (R07658, EC 1.1.1.305). Catalysed by UDP-4-amino-4-deoxy-L-arabinose formyltransferase / UDP-glucuronic acid dehydrogenase (UDP-4-keto-hexauronic acid decarboxylating): arnA (EpC_25160).
3. UDP-L-Ara4O <=> UDP-L-Ara4N. UDP-L-Ara4O + L-Glutamate <=> UDP-L-Ara4N + 2-Oxoglutarate (R07659, EC 2.6.1.87). Catalysed by UDP-4-amino-4-deoxy-L-arabinose-oxoglutarate aminotransferase: arnB (EpC_25180).
4. UDP-L-Ara4N <=> UDP-L-Ara4FN. 10-Formyltetrahydrofolate + UDP-L-Ara4N <=> Tetrahydrofolate + UDP-L-Ara4FN (R07660, EC 2.1.2.13). Catalysed by UDP-4-amino-4-deoxy-L-arabinose formyltransferase / UDP-glucuronic acid dehydrogenase (UDP-4-keto-hexauronic acid decarboxylating): arnA.
5. UDP-L-Ara4FN <=> Undecaprenyl phosphate alpha-L-Ara4FN. UDP-L-Ara4FN + di-trans,poly-cis-Undecaprenyl phosphate <=> Undecaprenyl phosphate alpha-L-Ara4FN + UDP (R07661, EC 2.4.2.53). Catalysed by undecaprenyl-phosphate 4-deoxy-4-formamido-L-arabinose transferase: arnC (EpC_25170).
6. Undecaprenyl phosphate alpha-L-Ara4FN <=> Undecaprenyl phosphate alpha-L-Ara4N. Undecaprenyl phosphate alpha-L-Ara4FN + H2O <=> Undecaprenyl phosphate alpha-L-Ara4N + Formate (R07662, EC 3.5.1.-). Catalysed by undecaprenyl phosphate-alpha-L-ara4FN deformylase: EpC_25150.

Reaction sequence 28:
1. UDP <=> dUDP. Reaction R02018 (nrdE, nrdA, nrdF, nrdB), as in step 7 of reaction sequence 18.
2. dUDP <=> dUTP. Reaction R02331 (ndk), as in step 8 of reaction sequence 18.
3. dUTP <=> dUMP. dUTP + H2O <=> dUMP + Diphosphate (R02100, EC 3.6.1.23). Catalysed by dUTP diphosphatase: dut (EpC_00760).
4. dUMP <=> dTMP. dUMP + 5,10-Methylenetetrahydrofolate <=> Dihydrofolate + dTMP (R02101, EC 2.1.1.45). Catalysed by thymidylate synthase: thyA (EpC_28730).
5. dTMP <=> dTDP. ATP + dTMP <=> ADP + dTDP (R02094, EC 2.7.4.9). Catalysed by dTMP kinase: tmk (EpC_21430).
6. dTDP <=> dTTP. ATP + dTDP <=> ADP + dTTP (R02093, EC 2.7.4.6). Catalysed by nucleoside-diphosphate kinase: ndk.

Reaction sequence 29:
1. L-Glutamate <=> N-Acetyl-L-glutamate. Acetyl-CoA + L-Glutamate <=> CoA + N-Acetyl-L-glutamate (R00259, EC 2.3.1.1). Catalysed by amino-acid N-acetyltransferase: argA (EpC_28620).
2. N-Acetyl-L-glutamate <=> N-Acetyl-L-glutamate 5-phosphate. ATP + N-Acetyl-L-glutamate <=> ADP + N-Acetyl-L-glutamate 5-phosphate (R02649, EC 2.7.2.8). Catalysed by acetylglutamate kinase: argB (EpC_01570).
3. N-Acetyl-L-glutamate 5-phosphate <=> N-Acetyl-L-glutamate 5-semialdehyde. N-Acetyl-L-glutamate 5-semialdehyde + Orthophosphate + NADP+ <=> N-Acetyl-L-glutamate 5-phosphate + NADPH + H+ (R03443, EC 1.2.1.38). Catalysed by N-acetyl-gamma-glutamyl-phosphate reductase: argC (EpC_20190).
4. N-Acetyl-L-glutamate 5-semialdehyde <=> N-Acetylornithine. N-Acetylornithine + 2-Oxoglutarate <=> N-Acetyl-L-glutamate 5-semialdehyde + L-Glutamate (R02283, EC 2.6.1.11). Catalysed by acetylornithine/N-succinyldiaminopimelate aminotransferase: argD.
5. N-Acetylornithine <=> L-Ornithine. N-Acetylornithine + H2O <=> Acetate + L-Ornithine (R00669, EC 3.5.1.16). Catalysed by acetylornithine deacetylase: argE (EpC_01560).

Reaction sequence 30:
1. IMP <=> Xanthosine 5'-phosphate. IMP + NAD+ + H2O <=> Xanthosine 5'-phosphate + NADH + H+ (R01130, EC 1.1.1.205). Catalysed by IMP dehydrogenase: imdH (EpC_10560).
2. Xanthosine 5'-phosphate <=> GMP. ATP + Xanthosine 5'-phosphate + Ammonia <=> AMP + Diphosphate + GMP (R01230, EC 6.3.5.2). Catalysed by GMP synthase (glutamine-hydrolysing): guaA (EpC_10570). Alternatively: ATP + Xanthosine 5'-phosphate + L-Glutamine + H2O <=> AMP + Diphosphate + GMP + L-Glutamate (R01231, EC 6.3.5.2). Catalysed by GMP synthase (glutamine-hydrolysing): guaA.
3. GMP <=> GDP. ATP + GMP <=> ADP + GDP (R00332, EC 2.7.4.8). Catalysed by guanylate kinase: gmk (EpC_00440).
4. GDP <=> GTP. ATP + GDP <=> ADP + GTP (R00330, EC 2.7.4.6). Catalysed by nucleoside-diphosphate kinase: ndk.

Reaction sequence 31:
1. UMP <=> UDP. ATP + UMP <=> ADP + UDP (R00158, EC 2.7.4.22). Catalysed by uridylate kinase: pyrH (EpC_08710).
2. UDP <=> UTP. ATP + UDP <=> ADP + UTP (R00156, EC 2.7.4.6). Catalysed by nucleoside-diphosphate kinase: ndk.
3. UTP <=> CTP. ATP + UTP + Ammonia <=> ADP + Orthophosphate + CTP (R00571, EC 6.3.4.2). Catalysed by CTP synthase: pyrG (EpC_28400). Alternatively: ATP + UTP + L-Glutamine + H2O <=> ADP + Orthophosphate + CTP + L-Glutamate (R00573, EC 6.3.4.2). Catalysed by CTP synthase: pyrG.
4. CTP <=> CDP. ATP + CDP <=> ADP + CTP (R00570, EC 2.7.4.6). Catalysed by nucleoside-diphosphate kinase: ndk.

Reaction sequence 32:
1. Sedoheptulose 7-phosphate <=> D-glycero-beta-D-manno-Heptose 7-phosphate (R05645, EC 5.3.1.28). Catalysed by D-sedoheptulose 7-phosphate isomerase: gmhA (EpC_27250).
2. D-glycero-beta-D-manno-Heptose 7-phosphate <=> D-glycero-beta-D-manno-Heptose 1,7-bisphosphate. ATP + D-glycero-beta-D-manno-Heptose 7-phosphate <=> ADP + D-glycero-beta-D-manno-Heptose 1,7-bisphosphate (R05646, EC 2.7.1.167). Catalysed by D-beta-D-heptose 7-phosphate kinase / D-beta-D-heptose 1-phosphate adenosyltransferase: hldE (EpC_04300).
3. D-glycero-beta-D-manno-Heptose 1,7-bisphosphate <=> D-glycero-beta-D-manno-Heptose 1-phosphate. D-glycero-beta-D-manno-Heptose 1,7-bisphosphate + H2O <=> D-glycero-beta-D-manno-Heptose 1-phosphate + Orthophosphate (R05647, EC 3.1.3.82). Catalysed by D-glycero-D-manno-heptose 1,7-bisphosphate phosphatase: hisB (EpC_09000).
4. D-glycero-beta-D-manno-Heptose 1-phosphate <=> ADP-D-glycero-beta-D-manno-heptose. ATP + D-glycero-beta-D-manno-Heptose 1-phosphate <=> Diphosphate + ADP-D-glycero-beta-D-manno-heptose (R05644, EC 2.7.7.70). Catalysed by D-beta-D-heptose 7-phosphate kinase / D-beta-D-heptose 1-phosphate adenosyltransferase: hldE.
5. ADP-D-glycero-beta-D-manno-heptose <=> ADP-L-glycero-beta-D-manno-heptose (R05176, EC 5.1.3.20). Catalysed by ADP-L-glycero-D-manno-heptose 6-epimerase: waaD (EpC_00960).

Reaction sequence 33:
1. L-Histidine <=> Urocanate. L-Histidine <=> Urocanate + Ammonia (R01168, EC 4.3.1.3). Catalysed by histidine ammonia-lyase: hutH (EpC_23560).
2. Urocanate <=> 4-Imidazolone-5-propanoate. 4-Imidazolone-5-propanoate <=> Urocanate + H2O (R02914, EC 4.2.1.49). Catalysed by urocanate hydratase: hutU (EpC_23570).
3. 4-Imidazolone-5-propanoate <=> N-Formimino-L-glutamate. 4-Imidazolone-5-propanoate + H2O <=> N-Formimino-L-glutamate (R02288, EC 3.5.2.7). Catalysed by imidazolonepropionase: hutI (EpC_23520).
4. N-Formimino-L-glutamate <=> N-Formyl-L-glutamate. N-Formimino-L-glutamate + H2O <=> N-Formyl-L-glutamate + Ammonia (R02286, EC 3.5.3.13). Catalysed by formimidoylglutamate deiminase: EpC_23530.
5. N-Formyl-L-glutamate <=> L-Glutamate. N-Formyl-L-glutamate + H2O <=> Formate + L-Glutamate (R00525, EC 3.5.1.68). Catalysed by N-formylglutamate deformylase: hutG (EpC_23510).

Reaction sequence 34:
1. L-Aspartate <=> Iminoaspartate. L-Aspartate + Oxygen <=> Iminoaspartate + Hydrogen peroxide (R00481, EC 1.4.3.16). Catalysed by L-aspartate oxidase: nadB (EpC_09960).
2. Iminoaspartate <=> Quinolinate. Quinolinate + 2 H2O + Orthophosphate <=> Iminoaspartate + Glycerone phosphate (R04292, EC 2.5.1.72). Catalysed by quinolinate synthase: nadA (EpC_24240).
3. Quinolinate <=> Nicotinate D-ribonucleotide. Nicotinate D-ribonucleotide + Diphosphate + CO2 <=> Quinolinate + 5-Phospho-alpha-D-ribose 1-diphosphate (R03348, EC 2.4.2.19). Catalysed by nicotinate-nucleotide pyrophosphorylase (carboxylating): nadC (EpC_07800).
4. Nicotinate D-ribonucleotide <=> Deamino-NAD+. ATP + Nicotinate D-ribonucleotide <=> Diphosphate + Deamino-NAD+ (R03005, EC 2.7.7.1, 2.7.7.18). Catalysed by nicotinate-nucleotide adenylyltransferase: nadD (EpC_24850); HTH-type transcriptional regulator, transcriptional repressor of NAD biosynthesis genes: nadR (EpC_06690).
5. Deamino-NAD+ <=> NAD+. ATP + Deamino-NAD+ + Ammonia <=> AMP + Diphosphate + NAD+ (R00189, EC 6.3.1.5). Catalysed by NAD+ synthase: nadE (EpC_19400).

Reaction sequence 35:
1. L-Valine <=> 3-Methyl-2-oxobutanoic acid. Reaction R01214 (ilvE, EpC_14350), as in step 5 of reaction sequence 7.
2. 3-Methyl-2-oxobutanoic acid <=> 2-Dehydropantoate. 5,10-Methylenetetrahydrofolate + 3-Methyl-2-oxobutanoic acid + H2O <=> Tetrahydrofolate + 2-Dehydropantoate (R01226, EC 2.1.2.11). Catalysed by 3-methyl-2-oxobutanoate hydroxymethyltransferase: panB (EpC_08410).
3. 2-Dehydropantoate <=> (R)-Pantoate. (R)-Pantoate + NADP+ <=> 2-Dehydropantoate + NADPH + H+ (R02472, EC 1.1.1.169). Catalysed by 2-dehydropantoate 2-reductase: panE (EpC_26370).
4. New starting compound: L-Aspartate <=> beta-Alanine. L-Aspartate <=> beta-Alanine + CO2 (R00489, EC 4.1.1.11). Catalysed by aspartate 1-decarboxylase: panD (EpC_08390).
5. (R)-Pantoate + beta-Alanine <=> Pantothenate. ATP + (R)-Pantoate + beta-Alanine <=> AMP + Diphosphate + Pantothenate (R02473, EC 6.3.2.1). Catalysed by pantoate--beta-alanine ligase: panC (EpC_08400).

Reaction sequence 36:
1. Pantothenate <=> D-4'-Phosphopantothenate. ATP + Pantothenate <=> ADP + D-4'-Phosphopantothenate (R03018, EC 2.7.1.33). Catalysed by type I pantothenate kinase: coaA (EpC_02400).
2. D-4'-Phosphopantothenate <=> (R)-4'-Phosphopantothenoyl-L-cysteine. CTP + D-4'-Phosphopantothenate + L-Cysteine <=> CMP + Diphosphate + (R)-4'-Phosphopantothenoyl-L-cysteine (R04231, EC 6.3.2.5). Catalysed by phosphopantothenoylcysteine decarboxylase / phosphopantothenate---cysteine ligase: dfp (EpC_00770).
3. (R)-4'-Phosphopantothenoyl-L-cysteine <=> Pantetheine 4'-phosphate. (R)-4'-Phosphopantothenoyl-L-cysteine <=> Pantetheine 4'-phosphate + CO2 (R03269, EC 4.1.1.36). Catalysed by phosphopantothenoylcysteine decarboxylase / phosphopantothenate---cysteine ligase: dfp.
4. Pantetheine 4'-phosphate <=> Dephospho-CoA. ATP + Pantetheine 4'-phosphate <=> Diphosphate + Dephospho-CoA (R03035, EC 2.7.7.3). Catalysed by pantetheine-phosphate adenylyltransferase: coaD (EpC_00820).
5. Dephospho-CoA <=> CoA. ATP + Dephospho-CoA <=> ADP + CoA (R00130, EC 2.7.1.24). Catalysed by dephospho-CoA kinase: coaE (EpC_07750).

Reaction sequence 37:
1. Pimeloyl-[acyl-carrier protein] <=> 8-Amino-7-oxononanoate. Pimeloyl-[acyl-carrier protein] + L-Alanine <=> 8-Amino-7-oxononanoate + Acyl-carrier protein + CO2 (R10124, EC 2.3.1.47). Catalysed by 8-amino-7-oxononanoate synthase: bioF (EpC_23980).
2. New starting compound: Pimeloyl-CoA <=> 8-Amino-7-oxononanoate. Pimeloyl-CoA + L-Alanine <=> 8-Amino-7-oxononanoate + CoA + CO2 (R03210, EC 2.3.1.47). Catalysed by 8-amino-7-oxononanoate synthase: bioF.
3. 8-Amino-7-oxononanoate <=> 7,8-Diaminononanoate. S-Adenosyl-L-methionine + 8-Amino-7-oxononanoate <=> S-Adenosyl-4-methylthio-2-oxobutanoate + 7,8-Diaminononanoate (R03231, EC 2.6.1.62). Catalysed by adenosylmethionine---8-amino-7-oxononanoate aminotransferase: bioA (EpC_24000).
4. 7,8-Diaminononanoate <=> Dethiobiotin. ATP + 7,8-Diaminononanoate + CO2 <=> ADP + Orthophosphate + Dethiobiotin (R03182, EC 6.3.3.3). Catalysed by dethiobiotin synthetase: EpC_18460, bioD (EpC_23960).
5. Dethiobiotin <=> Biotin. Dethiobiotin + Sulfur donor + 2 S-Adenosyl-L-methionine + 2 e- + 2 H+ <=> Biotin + 2 L-Methionine + 2 5'-Deoxyadenosine (R01078, EC 2.8.1.6). Catalysed by biotin synthase: bioB (EpC_23990).

Reaction sequence 38:
1. L-Arginine <=> N2-Succinyl-L-arginine. Succinyl-CoA + L-Arginine <=> CoA + N2-Succinyl-L-arginine (R00832, EC 2.3.1.109). Catalysed by arginine N-succinyltransferase: astA (EpC_19460).
2. N2-Succinyl-L-arginine <=> N2-Succinyl-L-ornithine. N2-Succinyl-L-arginine + 2 H2O <=> N2-Succinyl-L-ornithine + CO2 + 2 Ammonia (R04189, EC 3.5.3.23). Catalysed by succinylarginine dihydrolase: astB (EpC_19440).
3. N2-Succinyl-L-ornithine <=> N-Succinyl-L-glutamate 5-semialdehyde. N2-Succinyl-L-ornithine + 2-Oxoglutarate <=> N-Succinyl-L-glutamate 5-semialdehyde + L-Glutamate (R04217, EC 2.6.1.81). Catalysed by succinylornithine aminotransferase: argM (EpC_19470).
4. N-Succinyl-L-glutamate 5-semialdehyde <=> N-Succinyl-L-glutamate. N-Succinyl-L-glutamate 5-semialdehyde + NAD+ + H2O <=> N-Succinyl-L-glutamate + NADH + H+ (R05049, EC 1.2.1.71). Catalysed by succinylglutamic semialdehyde dehydrogenase: astD (EpC_19450).
5. N-Succinyl-L-glutamate <=> L-Glutamate. N-Succinyl-L-glutamate + H2O <=> L-Glutamate + Succinate (R00411, EC 3.5.1.96). Catalysed by succinylglutamate desuccinylase: astE (EpC_19430).

Reaction sequence 39:
1. GTP <=> (8S)-3',8-Cyclo-7,8-dihydroguanosine 5'-triphosphate. GTP + S-Adenosyl-L-methionine + Reduced acceptor <=> (8S)-3',8-Cyclo-7,8-dihydroguanosine 5'-triphosphate + 5'-Deoxyadenosine + L-Methionine + Acceptor (R09394, EC 4.1.99.22). Catalysed by GTP 3',8-cyclase: moaA (EpC_23910).

Name of this pathway: Metabolic pathways - Erwinia pyrifoliae Ep1/96
KEGG pathway epy01100
